Biosynthesis of amino acids - Raja brachyura (blonde ray)
KEGG pathway rbra01230
Organism: Raja brachyura (blonde ray)
Derived from the reference map by orthology, which does not show that the pathway is active here.
Only part of this genome's gene assignments is listed here.
Class: Pathway map

This map presents a modular architecture of the biosynthesis pathways of twenty amino acids, which may be viewed as consisting of the core part and its extensions. The core part is the KEGG module for conversion of three-carbon compounds from glyceraldehyde-3P to pyruvate, together with the pathways around serine and glycine. This KEGG module is the most conserved one in the KEGG MODULE database and is found in almost all the completely sequenced genomes. The extensions are the pathways containing the reaction modules RM001, RM033, RM032, and RM002 for biosynthesis of branched-chain amino acids (left) and basic amino acids (bottom), and the pathways for biosynthesis of histidine and aromatic amino acids (top right). It is interesting to note that the so-called essential amino acids that cannot be synthesized in human and other organisms generally appear in these extensions. Furthermore, the bottom extension of basic amino acids appears to be most divergent containing multiple pathways for lysine biosynthesis and multiple gene sets for arginine biosynthesis.

Citrate cycle, first carbon oxidation, oxaloacetate => 2-oxoglutarate (module M00010, partly present):
Step 1: Oxaloacetate + Acetyl-CoA => Citrate. Reaction R00351.
Step 2: Citrate => Isocitrate. Citrate <=> cis-Aconitate + H2O (R01325, EC 4.2.1.3). Catalysed by aconitate hydratase: aco1 (145365808), aco2 (145386976). Then: Isocitrate <=> cis-Aconitate + H2O (R01900, EC 4.2.1.3). Catalysed by aconitate hydratase: aco1, aco2. Alternatively: Citrate <=> Isocitrate (R01324, EC 4.2.1.3). Catalysed by aconitate hydratase: aco1, aco2.
Step 3: Isocitrate => 2-Oxoglutarate. Isocitrate + NAD+ <=> 2-Oxoglutarate + CO2 + NADH + H+ (R00709, EC 1.1.1.41). Catalysed by isocitrate dehydrogenase (NAD+): idh3a (145385251).

Further reactions:
  L-Citrulline + L-Aspartate => N-(L-Arginino)succinate. ATP + L-Citrulline + L-Aspartate <=> AMP + Diphosphate + N-(L-Arginino)succinate (R01954, EC 6.3.4.5). Catalysed by argininosuccinate synthase: ass1 (145383469).
  3-Phospho-D-glycerate <=> 2-Phospho-D-glycerate. 2-Phospho-D-glycerate <=> 3-Phospho-D-glycerate (R01518, EC 5.4.2.11). Catalysed by 2,3-bisphosphoglycerate-dependent phosphoglycerate mutase: pgam1b (145374593), LOC145384219 (145384219).
  Phosphoenolpyruvate => Pyruvate. ATP + Pyruvate <=> ADP + Phosphoenolpyruvate (R00200, EC 2.7.1.40). Catalysed by pyruvate kinase: LOC145385336 (145385336).
  L-Methionine => S-Adenosyl-L-methionine. Orthophosphate + Diphosphate + S-Adenosyl-L-methionine <=> ATP + L-Methionine + H2O (R00177, EC 2.5.1.6). Catalysed by S-adenosylmethionine synthetase: mat2ab (145384029), LOC145384743 (145384743).
  D-Fructose 1,6-bisphosphate <=> D-Glyceraldehyde 3-phosphate. D-Fructose 1,6-bisphosphate <=> Glycerone phosphate + D-Glyceraldehyde 3-phosphate (R01068, EC 4.1.2.13). Catalysed by fructose-bisphosphate aldolase, class I: LOC145380681 (145380681).
  L-Serine + L-Homocysteine => L-Cystathionine. L-Serine + L-Homocysteine <=> L-Cystathionine + H2O (R01290, EC 4.2.1.22). Catalysed by cystathionine beta-synthase: cbsa (145372494).
